Path2Models BMID000000140361: Carbon fixation in photosynthetic organisms
Organism: Leptospira interrogans serogroup Icterohaemorrhagiae serovar copenhageni (strain Fiocruz L1-130)
18 reactions and 34 genes.
The model assigns no subsystems; reactions are grouped by the KEGG pathway of their KEGG reaction, so a group may be only a fragment of its pathway. Arrows are two-way because the pipeline did not curate directions.

1. D-fructose-1,6-bisphosphate D-glyceraldehyde-3-phosphate-lyase (glycerone-phosphate-forming) (MNXR2184_i), EC 4.1.2.13
   D-fructofuranose 1,6-bisphosphate(4-) <=> D-glyceraldehyde 3-phosphate + glycerone phosphate  (intracellular)
   Genes: LIC_RS11405 [LIC12233] or MetaCyc_GHQI_2226_MONOMER
   KEGG R01068, R01070

2. D-glyceraldehyde-3-phosphate:NAD+ oxidoreductase (phosphorylating) (MNXR2549_i), EC 1.2.1.12, 1.2.1.13, 1.2.1.59
   H(+) + NADH(2-) + 3-phosphonato-D-glyceroyl phosphate(4-) <=> D-glyceraldehyde 3-phosphate + NAD(+) + phosphate  (intracellular)
   Genes: gap [LIC12090] or MetaCyc_GHQI_2082_MONOMER
   KEGG R01061

3. D-glyceraldehyde-3-phosphate aldose-ketose-isomerase (MNXR5115_i), EC 5.3.1.1
   glycerone phosphate <=> D-glyceraldehyde 3-phosphate  (intracellular)
   Genes: tpiA [LIC12094] or MetaCyc_GHQI_2086_MONOMER
   KEGG R01015

4. Sedoheptulose-7-phosphate:D-glyceraldehyde-3-phosphate glycolaldehyde transferase (MNXR56324_i), EC 2.2.1.1
   sedoheptulose 7-phosphate(2-) + D-glyceraldehyde 3-phosphate <=> D-xylulose 5-phosphate(2-) + D-ribose 5-phosphate  (intracellular)
   Genes: LIC_RS04710 [LIC10913] or LIC_RS06955 [LIC11355] or LIC_RS11200 [LIC12194] or LIC_RS11205 [LIC12195] or MetaCyc_GHQI_913_MONOMER or MetaCyc_GHQI_1353_MONOMER or MetaCyc_GHQI_2187_MONOMER or MetaCyc_GHQI_2188_MONOMER
   KEGG R01641

5. D-ribose-5-phosphate aldose-ketose-isomerase (MNXR55894_i), EC 5.3.1.20, 5.3.1.6
   D-ribulose 5-phosphate(2-) <=> D-ribose 5-phosphate  (intracellular)
   Genes: rpiB [LIC10317] or MetaCyc_GHQI_316_MONOMER
   KEGG R01056

6. D-Ribulose-5-phosphate 3-epimerase (MNXR4653_i), EC 5.1.3.1
   D-xylulose 5-phosphate(2-) <=> D-ribulose 5-phosphate(2-)  (intracellular)
   Genes: rpe [LIC11554] or MetaCyc_GHQI_1551_MONOMER
   KEGG R01529

7. D-Fructose 6-phosphate:D-glyceraldehyde-3-phosphate glycolaldehyde transferase (MNXR35646_i), EC 2.2.1.1
   D-xylulose 5-phosphate(2-) + D-erythrose 4-phosphate(2-) <=> D-glyceraldehyde 3-phosphate + beta-D-fructofuranose 6-phosphate(2-)  (intracellular)
   Genes: LIC_RS04710 [LIC10913] or LIC_RS06955 [LIC11355] or LIC_RS11200 [LIC12194] or LIC_RS11205 [LIC12195] or MetaCyc_GHQI_913_MONOMER or MetaCyc_GHQI_1353_MONOMER or MetaCyc_GHQI_2187_MONOMER or MetaCyc_GHQI_2188_MONOMER
   KEGG R01067, R01830

8. D-glyceraldehyde-3-phosphate:NADP+ oxidoreductase (phosphorylating) (MNXR2550_i), EC 1.2.1.13, 1.2.1.59
   H(+) + 3-phosphonato-D-glyceroyl phosphate(4-) + NADPH <=> NADP(+) + D-glyceraldehyde 3-phosphate + phosphate  (intracellular)
   Genes: gap [LIC12090] or MetaCyc_GHQI_2082_MONOMER
   KEGG R01063

9. (S)-Malate:NADP+ oxidoreductase(oxaloacetate-decarboxylating) (MNXR3471_i), EC 1.1.1.38, 1.1.1.39, 1.1.1.40, 4.1.1.3
   CO(2) + pyruvate + NADPH <=> NADP(+) + (S)-malate  (intracellular)
   Genes: LIC_RS00820 [LIC10160] or MetaCyc_GHQI_159_MONOMER
   KEGG R00216

10. (S)-malate:NAD+ oxidoreductase (MNXR3464_i), EC 1.1.1.299, 1.1.1.37, 1.1.1.38
   H(+) + NADH(2-) + oxaloacetate <=> NAD(+) + (S)-malate  (intracellular)
   Genes: LIC_RS09090 [LIC11781] or MetaCyc_GHQI_1777_MONOMER
   KEGG R00342

11. (S)-malate:NAD+ oxidoreductase (decarboxylating) (MNXR3470_i), EC 1.1.1.38, 1.1.1.39, 1.1.1.40, 4.1.1.3
   NAD(+) + (S)-malate <=> NADH(2-) + CO(2) + pyruvate  (intracellular)
   Genes: LIC_RS00820 [LIC10160] or MetaCyc_GHQI_159_MONOMER
   KEGG R00214

12. ATP:oxaloacetate carboxy-lyase (transphosphorylating;phosphoenolpyruvate-forming) (MNXR4383_i), EC 4.1.1.49
   CO(2) + ADP + phosphoenolpyruvate <=> ATP + oxaloacetate  (intracellular)
   Genes: pckA [LIC10216] or MetaCyc_GHQI_216_MONOMER
   KEGG R00341

13. L-Aspartate:2-oxoglutarate aminotransferase (MNXR32641_i), EC 2.6.1.1
   oxaloacetate + L-glutamate <=> 2-oxoglutarate + L-aspartate(1-)  (intracellular)
   Genes: LIC_RS09130 [LIC11790] or MetaCyc_GHQI_1759_MONOMER or MetaCyc_GHQI_1786_MONOMER or MetaCyc_GHQI_2161_MONOMER or MetaCyc_GHQI_2415_MONOMER
   KEGG R00355

14. phosphate:oxaloacetate carboxy-lyase (adding phosphate;phosphoenolpyruvate-forming) (MNXR4381_i), EC 4.1.1.31
   H(+) + oxaloacetate + phosphate <=> CO(2) + H2O + phosphoenolpyruvate  (intracellular)
   Genes: pckA [LIC10216]
   KEGG R00345

15. (S)-malate:NADP+ oxidoreductase (MNXR3468_i), EC 1.1.1.299, 1.1.1.82
   H(+) + oxaloacetate + NADPH <=> NADP(+) + (S)-malate  (intracellular)
   Genes: LIC_RS09090 [LIC11781]
   KEGG R00343

16. D-Fructose-1,6-bisphosphate 1-phosphohydrolase (MNXR39683_i), EC 3.1.3.11
   H2O + D-fructofuranose 1,6-bisphosphate(4-) <=> beta-D-fructofuranose 6-phosphate(2-) + phosphate  (intracellular)
   Genes: fbp [LIC11707] or LIC_RS18435 [LIC20088] or MetaCyc_GHQI_1701_MONOMER
   KEGG R00762, R04780

17. Sedoheptulose 1,7-bisphosphate D-glyceraldehyde-3-phosphate-lyase (MNXR2186_i), EC 4.1.2.-, 4.1.2.13
   D-erythrose 4-phosphate(2-) + glycerone phosphate <=> sedoheptulose 1,7-bisphosphate(4-)  (intracellular)
   Genes: LIC_RS11405 [LIC12233]
   KEGG R01829

18. ATP:3-phospho-D-glycerate 1-phosphotransferase (MNXR4189_i), EC 2.7.2.3
   3-phosphonato-D-glyceroyl phosphate(4-) + ADP <=> 3-phospho-D-glycerate + ATP  (intracellular)
   Genes: LIC_RS10675 [LIC12091] or MetaCyc_GHQI_2083_MONOMER
   KEGG R01512